A KEGG organism pathway
Organism: Pseudomonas ogarae F113 (Prokaryotes > Bacteria > other Gammaproteobacteria > Pseudomonas)
Derived from the reference map by orthology, which does not show that the pathway is active here.

Reaction sequence 1:
Step 1: Acetyl-CoA + Oxaloacetate <=> Citrate. Citrate + CoA <=> Acetyl-CoA + H2O + Oxaloacetate (R00351, EC 2.3.3.1, 2.3.3.5). Catalysed by citrate synthase: xis (PSF113_3583), gltA (PSF113_4245); 2-methylcitrate synthase: prpC (PSF113_4055).
Step 2: Citrate <=> Isocitrate. Citrate <=> cis-Aconitate + H2O (R01325, EC 4.2.1.3). Catalysed by aconitate hydratase: PSF113_3999; aconitate hydratase 2 / 2-methylisocitrate dehydratase: acnB (PSF113_2425). Then: Isocitrate <=> cis-Aconitate + H2O (R01900, EC 4.2.1.3). Catalysed by aconitate hydratase: PSF113_3999; aconitate hydratase 2 / 2-methylisocitrate dehydratase: acnB. Alternatively: Citrate <=> Isocitrate (R01324, EC 4.2.1.3). Catalysed by aconitate hydratase: PSF113_3999; aconitate hydratase 2 / 2-methylisocitrate dehydratase: acnB.
Step 3: Isocitrate => 2-Oxoglutarate. Isocitrate + NADP+ <=> Oxalosuccinate + NADPH + H+ (R01899, EC 1.1.1.42). Catalysed by isocitrate dehydrogenase: PSF113_2168, icd (PSF113_2169). Then: Oxalosuccinate <=> 2-Oxoglutarate + CO2 (R00268, EC 1.1.1.42). Catalysed by isocitrate dehydrogenase: PSF113_2168, icd. Alternatively: Isocitrate + NADP+ <=> 2-Oxoglutarate + CO2 + NADPH + H+ (R00267, EC 1.1.1.42). Catalysed by isocitrate dehydrogenase: PSF113_2168, icd.
Step 4: 2-Oxoglutarate + Enzyme N6-(lipoyl)lysine => [Dihydrolipoyllysine-residue succinyltransferase] S-succinyldihydrolipoyllysine. 2-Oxoglutarate + Thiamin diphosphate <=> 3-Carboxy-1-hydroxypropyl-ThPP + CO2 (R00621, EC 1.2.4.2). Catalysed by 2-oxoglutarate dehydrogenase E1 component: sucA (PSF113_4240). Then: 3-Carboxy-1-hydroxypropyl-ThPP + Enzyme N6-(lipoyl)lysine <=> [Dihydrolipoyllysine-residue succinyltransferase] S-succinyldihydrolipoyllysine + Thiamin diphosphate (R03316, EC 1.2.4.2). Catalysed by 2-oxoglutarate dehydrogenase E1 component: sucA. Alternatively: 2-Oxoglutarate + Enzyme N6-(lipoyl)lysine <=> [Dihydrolipoyllysine-residue succinyltransferase] S-succinyldihydrolipoyllysine + CO2 (R01700, EC 1.2.4.2). Catalysed by 2-oxoglutarate dehydrogenase E1 component: sucA.
Step 5: [Dihydrolipoyllysine-residue succinyltransferase] S-succinyldihydrolipoyllysine <=> Succinyl-CoA + Enzyme N6-(dihydrolipoyl)lysine. Succinyl-CoA + Enzyme N6-(dihydrolipoyl)lysine <=> CoA + [Dihydrolipoyllysine-residue succinyltransferase] S-succinyldihydrolipoyllysine (R02570, EC 2.3.1.61). Catalysed by 2-oxoglutarate dehydrogenase E2 component (dihydrolipoamide succinyltransferase): PSF113_4239.
Step 6: Enzyme N6-(dihydrolipoyl)lysine <=> Enzyme N6-(lipoyl)lysine. Enzyme N6-(dihydrolipoyl)lysine + NAD+ <=> Enzyme N6-(lipoyl)lysine + NADH + H+ (R07618, EC 1.8.1.4). Catalysed by dihydrolipoyl dehydrogenase: PSF113_2343, PSF113_4238, lpd3 (PSF113_5877).
Step 7: Succinyl-CoA <=> Succinate. ATP + Succinate + CoA <=> ADP + Orthophosphate + Succinyl-CoA (R00405, EC 6.2.1.5). Catalysed by succinyl-CoA synthetase alpha subunit: sucD (PSF113_4236); succinyl-CoA synthetase beta subunit: sucC (PSF113_4237). Alternatively: Succinyl-CoA + Acetate <=> Acetyl-CoA + Succinate (R10343, EC 2.8.3.18). Catalysed by succinyl-CoA:acetate CoA-transferase: PSF113_0146.
Step 8: Succinate <=> Fumarate. Quinone + Succinate <=> Hydroquinone + Fumarate (R02164, EC 1.3.5.1). Catalysed by succinate dehydrogenase flavoprotein subunit: sdhA (PSF113_4242); succinate dehydrogenase iron-sulfur subunit: sdhB (PSF113_4241); succinate dehydrogenase cytochrome b subunit: PSF113_4244; succinate dehydrogenase membrane anchor subunit: PSF113_4243.
Step 9: Fumarate <=> (S)-Malate. (S)-Malate <=> Fumarate + H2O (R01082, EC 4.2.1.2). Catalysed by fumarate hydratase, class I: PSF113_4658; fumarate hydratase, class II: PSF113_0934, fumC2 (PSF113_1622).
Step 10: (S)-Malate => Oxaloacetate. (S)-Malate + Quinone <=> Oxaloacetate + Hydroquinone (R00361, EC 1.1.5.4). Catalysed by malate dehydrogenase (quinone): mqo (PSF113_2971), PSF113_4906.

Reaction sequence 2:
Step 1: Pyruvate + Thiamin diphosphate => 2-(alpha-Hydroxyethyl)thiamine diphosphate. Pyruvate + Thiamin diphosphate <=> 2-(alpha-Hydroxyethyl)thiamine diphosphate + CO2 (R00014, EC 1.2.4.1). Catalysed by pyruvate dehydrogenase E1 component: aceE (PSF113_0502), PSF113_3502.
Step 2: 2-(alpha-Hydroxyethyl)thiamine diphosphate + Enzyme N6-(lipoyl)lysine <=> [Dihydrolipoyllysine-residue acetyltransferase] S-acetyldihydrolipoyllysine + Thiamin diphosphate (R03270, EC 1.2.4.1). Catalysed by pyruvate dehydrogenase E1 component: aceE, PSF113_3502.
Step 3: [Dihydrolipoyllysine-residue acetyltransferase] S-acetyldihydrolipoyllysine <=> Acetyl-CoA + Enzyme N6-(dihydrolipoyl)lysine. Acetyl-CoA + Enzyme N6-(dihydrolipoyl)lysine <=> CoA + [Dihydrolipoyllysine-residue acetyltransferase] S-acetyldihydrolipoyllysine (R02569, EC 2.3.1.12). Catalysed by pyruvate dehydrogenase E2 component (dihydrolipoyllysine-residue acetyltransferase): PSF113_0501, PSF113_3716.
* Alternative to steps 1-3: Pyruvate => Acetyl-CoA. Pyruvate + CoA + NAD+ <=> Acetyl-CoA + CO2 + NADH + H+ (R00209, EC 1.2.1.104). Catalysed by pyruvate dehydrogenase E1 component: aceE, PSF113_3502; dihydrolipoyl dehydrogenase: PSF113_2343, PSF113_4238, lpd3; pyruvate dehydrogenase E2 component (dihydrolipoyllysine-residue acetyltransferase): PSF113_0501, PSF113_3716.
Step 4: Enzyme N6-(dihydrolipoyl)lysine <=> Enzyme N6-(lipoyl)lysine. Reaction R07618 (PSF113_2343, PSF113_4238, lpd3), as in step 6 of reaction sequence 1.

Further reactions:
* Oxaloacetate => Phosphoenolpyruvate. ATP + Oxaloacetate <=> ADP + Phosphoenolpyruvate + CO2 (R00341, EC 4.1.1.49). Catalysed by phosphoenolpyruvate carboxykinase (ATP): pckA (PSF113_0288).
* Pyruvate => Oxaloacetate. ATP + Pyruvate + HCO3- <=> ADP + Orthophosphate + Oxaloacetate (R00344, EC 6.4.1.1). Catalysed by pyruvate carboxylase subunit A: accC2 (PSF113_5850); pyruvate carboxylase subunit B: oadA (PSF113_5849).

Compounds on the reference map, across all species:
Pyruvate; Acetyl-CoA; 2-Oxoglutarate; Oxaloacetate; Succinate; Thiamin diphosphate; Phosphoenolpyruvate; Succinyl-CoA; Fumarate; (S)-Malate; Citrate; Isocitrate; cis-Aconitate; 2-(alpha-Hydroxyethyl)thiamine diphosphate; Oxalosuccinate; 3-Carboxy-1-hydroxypropyl-ThPP; Enzyme N6-(lipoyl)lysine; Enzyme N6-(dihydrolipoyl)lysine; [Dihydrolipoyllysine-residue succinyltransferase] S-succinyldihydrolipoyllysine; [Dihydrolipoyllysine-residue acetyltransferase] S-acetyldihydrolipoyllysine

This pathway is Citrate cycle (TCA cycle) - Pseudomonas ogarae F113.
KEGG pathway pfe00020
Class: Metabolism > Carbohydrate metabolism

The citrate cycle (TCA cycle, Krebs cycle) is an important aerobic pathway for the final steps of the oxidation of carbohydrates and fatty acids. The cycle starts with acetyl-CoA, the activated form of acetate, derived from glycolysis and pyruvate oxidation for carbohydrates and from beta oxidation of fatty acids. The two-carbon acetyl group in acetyl-CoA is transferred to the four-carbon compound of oxaloacetate to form the six-carbon compound of citrate. In a series of reactions two carbons in citrate are oxidized to CO2 and the reaction pathway supplies NADH for use in the oxidative phosphorylation and other metabolic processes. The pathway also supplies important precursor metabolites including 2-oxoglutarate. At the end of the cycle the remaining four-carbon part is transformed back to oxaloacetate. According to the genome sequence data, many organisms seem to lack genes for the full cycle, but contain genes for specific segments.

Modules complete in this genome:
* Citrate cycle, first carbon oxidation, oxaloacetate => 2-oxoglutarate (M00010)
* Citrate cycle, second carbon oxidation, 2-oxoglutarate => oxaloacetate (M00011)
* Gluconeogenesis, oxaloacetate => fructose-6P (M00003)
* Citrate cycle (TCA cycle, Krebs cycle) (M00009)
* Pyruvate oxidation, pyruvate => acetyl-CoA (M00307)
* Methylcitrate cycle (M00982)

Related pathways:
* Glycolysis / Gluconeogenesis; Ascorbate and aldarate metabolism; Fatty acid biosynthesis; Fatty acid degradation; Oxidative phosphorylation; Arginine biosynthesis; Alanine, aspartate and glutamate metabolism; Valine, leucine and isoleucine degradation; Tyrosine metabolism; D-Amino acid metabolism; Glyoxylate and dicarboxylate metabolism
